No description (dengxiao01/model_contorl): Purine metabolism
Organism: Deinococcus radiodurans R1 = ATCC 13939 = DSM 20539
5 reactions and 5 genes.
The model file names no subsystems; reactions are grouped by the subsystem or pathway that their identifiers have in BiGG, VMH, KEGG or MetaCyc, so a group may be only a fragment of its pathway.

reaction | equation | compartment | EC | gene rule | PMID
mnxr100652 | (S)-5-hydroxyisourate + H2O <=> (S)-2-oxo-4-hydroxy-4-carboxy-5-ureidoimidazoline + H(+) | generic compartment 1 | 3.5.2.17 | DR_1161 | -
mnxr107498 | H(+) + allantoate <=> (S)-allantoin + H2O | generic compartment 1 | 3.5.2.5 | allB;DR_1153 | -
mnxr115623 | a ribonucleoside + phosphate <=> a ribonucleoside 5'-phosphate + H2O | generic compartment 1 | 3.1.3.5 | surE;DR_2397 | -
mnxr190488 | adenosine 5'-phosphosulfate + ATP <=> 3'-phosphoadenylyl sulfate + H(+) + ADP | generic compartment 1 | 2.7.1.25 | cysC;DR_A0014 | -
mnxr192576 | (2S)-2-[5-amino-1-(5-phospho-beta-D-ribosyl)imidazole-4-carboxamido]succinate + 2 H(+) + ADP + phosphate <=> L-aspartate + ATP + 5-amino-1-(5-phospho-D-ribosyl)imidazole-4-carboxylate | generic compartment 1 | 6.3.2.6 | purC;DR_0226 | -